One subsystem of Path2Models BMID000000141401, a genome-scale metabolic model of Salmonella paratyphi A (strain ATCC 9150 / SARB42): 13 reactions and 16 genes.
The model assigns no subsystems; reactions are grouped by the KEGG pathway of their KEGG reaction, so a group may be only a fragment of its pathway. Arrows are two-way because the pipeline did not curate directions.

1. ATP:FMN adenylyltransferase, EC 2.7.7.2
   H(+) + ATP + flavin mononucleotide <-> diphosphate(3-) + FAD  (intracellular)
   Genes: SPA0046 or MetaCyc_GH9O_54_MONOMER

2. GTP 7,8-8,9-dihydrolase (diphosphate-forming), EC 3.5.4.25
   3 H2O + GTP <-> 2 H(+) + diphosphate(3-) + formate + 2,5-diamino-4-hydroxy-6-(5-phosphonatoribosylamino)pyrimidine(3-)  (intracellular)
   Genes: SPA1165 or MetaCyc_GH9O_1537_MONOMER

3. 2,5-Diamino-6-hydroxy-4-(5-phosphoribosylamino)-pyrimidine 2-aminohydrolase, EC 3.5.4.26
   H(+) + H2O + 2,5-diamino-4-hydroxy-6-(5-phosphonatoribosylamino)pyrimidine(3-) <-> NH4(+) + 5-amino-6-(5-phospho-D-ribosylamino)uracil  (intracellular)
   Genes: SPA2307 or MetaCyc_GH9O_3160_MONOMER

4. 5-amino-6-(5-phosphoribitylamino)uracil:NADP+ 1'-oxidoreductase, EC 1.1.1.193
   H(+) + 5-amino-6-(5-phospho-D-ribosylamino)uracil + NADPH <-> 5-amino-6-(5-phospho-D-ribitylamino)uracil + NADP(+)  (intracellular)
   Genes: SPA2307 or MetaCyc_GH9O_3160_MONOMER

5. R07280, EC 3.1.3.-
   5-amino-6-(D-ribitylamino)uracil + phosphate <-> 5-amino-6-(5-phospho-D-ribitylamino)uracil + H2O  (intracellular)

6. FMNH2:NADP+ oxidoreductase, EC 1.5.1.-, 1.5.1.29, 1.5.1.38, 1.5.1.39
   2 H(+) + flavin mononucleotide + NADPH <-> FMNH2 + NADP(+)  (intracellular)
   Genes: SPA3820 or MetaCyc_GH9O_4926_MONOMER

7. FMNH2:NAD+ oxidoreductase, EC 1.5.1.-, 1.5.1.29, 1.5.1.39, 1.5.1.41, 1.5.1.42
   2 H(+) + NADH(2-) + flavin mononucleotide <-> FMNH2 + NAD(+)  (intracellular)
   Genes: SPA3820

8. D-ribulose 5-phosphate formate-lyase (L-3,4-dihydroxybutan-2-one 4-phosphate-forming), EC 4.1.99.12
   H(+) + 1-deoxy-L-glycero-tetrulose 4-phosphate + formate <-> D-ribulose 5-phosphate(2-)  (intracellular)
   Genes: SPA3063 or MetaCyc_GH9O_3978_MONOMER

9. riboflavin-5-phosphate phosphohydrolase (acid optimum), EC 3.1.3.-, 3.1.3.2
   H2O + flavin mononucleotide <-> riboflavin + phosphate  (intracellular)
   Genes: SPA4066 or SPA4136

10. ATP:riboflavin 5'-phosphotransferase, EC 2.7.1.26
   H(+) + flavin mononucleotide + ADP <-> riboflavin + ATP  (intracellular)
   Genes: SPA0046 or MetaCyc_GH9O_54_MONOMER

11. 6,7-Dimethyl-8-(1-D-ribityl)lumazine:6,7-dimethyl-8-(1-D-ribityl)lumazine 2,3-butanediyltransferase, EC 2.5.1.9
   H(+) + riboflavin + 5-amino-6-(D-ribitylamino)uracil <-> H(+) + 2 6,7-dimethyl-8-(1-D-ribityl)lumazine  (intracellular)
   Genes: SPA1427 or MetaCyc_GH9O_1895_MONOMER

12. 5-amino-6-(D-ribitylamino)uracil butanedionetransferase, EC 2.5.1.78, 2.5.1.9
   H(+) + 6,7-dimethyl-8-(1-D-ribityl)lumazine + 2 H2O + phosphate <-> H(+) + 1-deoxy-L-glycero-tetrulose 4-phosphate + 5-amino-6-(D-ribitylamino)uracil  (intracellular)
   Genes: SPA2306 or MetaCyc_GH9O_3159_MONOMER

13. CTP:riboflavin 5'-phosphotransferase, EC 2.7.1.161
   H(+) + CDP + flavin mononucleotide <-> riboflavin + CTP(3-)  (intracellular)
   Genes: SPA0046

Genes: SPA3063, MetaCyc_GH9O_3978_MONOMER, SPA0046, MetaCyc_GH9O_54_MONOMER, SPA4066, SPA4136, SPA1165, MetaCyc_GH9O_1537_MONOMER, SPA2307, MetaCyc_GH9O_3160_MONOMER, SPA2306, MetaCyc_GH9O_3159_MONOMER, SPA1427, MetaCyc_GH9O_1895_MONOMER, SPA3820, MetaCyc_GH9O_4926_MONOMER

Subsystem: Riboflavin metabolism